One subsystem of Path2Models BMID000000140334, a genome-scale metabolic model of Gluconacetobacter xylinus (strain NBRC 3288 / BCRC 11682 / LMG 1693): 16 reactions and 18 genes.
The model assigns no subsystems; reactions are grouped by the KEGG pathway of their KEGG reaction, so a group may be only a fragment of its pathway. Arrows are two-way because the pipeline did not curate directions.

- H2O + 3-methylbut-2-enoyl-CoA <-> 3-hydroxyisovaleryl-CoA in the intracellular. 3-Hydroxyisopentyl-CoA hydro-lyase (EC 4.2.1.17), encoded by GLX_18280. KEGG R04137.
- H2O + 2-methylbut-2-enoyl-CoA <-> (2S,3S)-3-hydroxy-2-methylbutanoyl-CoA(4-) in the intracellular. (2S,3S)-3-Hydroxy-2-methylbutanoyl-CoA hydro-liase (EC 4.2.1.17), encoded by GLX_18280. KEGG R04204.
- H2O + methacrylyl-CoA <-> (S)-3-hydroxyisobutyryl-CoA in the intracellular. (S)-3-Hydroxyisobutyryl-CoA hydro-lyase (EC 4.2.1.17), encoded by GLX_18280. KEGG R04224.
- H2O + L-isoleucine zwitterion + dioxygen <-> NH4(+) + hydrogen peroxide + (S)-3-methyl-2-oxovalerate in the intracellular. L-Isoleucine:oxygen oxidoreductase (deaminating) (EC 1.4.3.2), encoded by GLX_17830 or GLX_20070. KEGG R02197.
- 2-oxoglutarate + L-isoleucine zwitterion <-> (S)-3-methyl-2-oxovalerate + L-glutamate in the intracellular. L-Isoleucine:2-oxoglutarate aminotransferase (EC 2.6.1.42, 2.6.1.67), encoded by GLX_17830 or GLX_20070 or MetaCyc_GHBT_2058_MONOMER. KEGG R02199.
- 2 H(+) + (S)-3-methyl-2-oxovalerate + Thiamine diphosphate <-> CO(2) + 2-Methyl-1-hydroxybutyl-TPP in the intracellular. R07603 (EC 1.2.4.4), encoded by GLX_07530 or GLX_19840. KEGG R07603.
- H(+) + [Dihydrolipoyllysine-residue (2-methylpropanoyl)transferase] S-(2-methylbutanoyl)dihydrolipoyllysine + Thiamine diphosphate <-> 2-Methyl-1-hydroxybutyl-TPP + Enzyme N6-(lipoyl)lysine in the intracellular. R07604 (EC 1.2.4.4), encoded by GLX_07530 or GLX_19840. KEGG R07604.
- H(+) + NADH(2-) + Enzyme N6-(lipoyl)lysine <-> dihydrolipoylprotein + NAD(+) in the intracellular. enzyme N6-(dihydrolipoyl)lysine:NAD+ oxidoreductase (EC 1.8.1.4), encoded by GLX_07530 or GLX_19840 or GLX_19820 or GLX_19830 or GLX_07540 or GLX_07550 or GLX_07560 or GLX_27610 or GLX_27620 or GLX_27630. KEGG R07618.
- dihydrolipoylprotein + 2-methylbutanoyl-CoA <-> CoA + [Dihydrolipoyllysine-residue (2-methylpropanoyl)transferase] S-(2-methylbutanoyl)dihydrolipoyllysine in the intracellular. (S)-2-methylbutanoyl-CoA:enzyme N6-(dihydrolipoyl)lysine S-(2-methylbutanoyl)transferase (EC 2.3.1.168), encoded by GLX_07530 or GLX_19840. KEGG R03174.
- H(+) + NADH(2-) + NH4(+) + 4-methyl-2-oxopentanoate <-> L-leucine zwitterion + H2O + NAD(+) in the intracellular. L-leucine:NAD+ oxidoreductase (deaminating) (EC 1.4.1.9), encoded by GLX_17830 or GLX_20070. KEGG R01088.
- 4-methyl-2-oxopentanoate + L-glutamate <-> L-leucine zwitterion + 2-oxoglutarate in the intracellular. L-Leucine:2-oxoglutarate aminotransferase (EC 2.6.1.42, 2.6.1.6, 2.6.1.67), encoded by GLX_17830 or GLX_20070 or MetaCyc_GHBT_2058_MONOMER. KEGG R01090.
- 3-methyl-2-oxobutanoate + L-glutamate <-> L-valine zwitterion + 2-oxoglutarate in the intracellular. L-Valine:2-oxoglutarate aminotransferase (EC 2.6.1.42, 2.6.1.6), encoded by GLX_17830 or GLX_20070 or MetaCyc_GHBT_2058_MONOMER. KEGG R01214.
- 2-oxoglutarate + (S)-3-aminoisobutyric acid zwitterion <-> L-glutamate + (S)-methylmalonate semialdehyde in the intracellular. L-3-amino-isobutanoate:2-oxoglutarate aminotransferase (EC 2.6.1.22), encoded by MetaCyc_GHBT_1301_MONOMER. KEGG R04188.
- L-alanine zwitterion + (S)-methylmalonate semialdehyde <-> (S)-3-aminoisobutyric acid zwitterion + pyruvate in the intracellular. L-Alanine:3-oxopropanoate aminotransferase (EC 2.6.1.18), encoded by GLX_03900. KEGG R04187.
- 3-hydroxy-2-isobutyrate + NAD(+) <-> H(+) + NADH(2-) + (S)-methylmalonate semialdehyde in the intracellular. 3-Hydroxy-2-methylpropanoate:NAD+ oxidoreductase (EC 1.1.1.31, 1.1.1.35), encoded by MetaCyc_GHBT_80_MONOMER or MetaCyc_GHBT_2633_MONOMER. KEGG R05066.
- H(+) + NADH(2-) + NH4(+) + 3-methyl-2-oxobutanoate <-> L-valine zwitterion + H2O + NAD(+) in the intracellular. L-Valine:NAD+ oxidoreductase(deaminating) (EC 1.4.1.23, 1.4.1.9), encoded by GLX_17830 or GLX_20070. KEGG R01434.

Subsystem: Valine, leucine and isoleucine degradation